28025.0 (lanl/friendlyNets): Fructose and mannose metabolism
Organism: Bifidobacterium animalis
3 reactions and 2 genes.
The model file names no subsystems; reactions are grouped by the subsystem or pathway that their identifiers have in BiGG, VMH, KEGG or MetaCyc, so a group may be only a fragment of its pathway.

1. GTP:alpha-D-mannose-1-phosphate guanylyltransferase, EC 2.7.7.13
   GTP + D-Mannose1-phosphate -> GDP-mannose + PPi  (cytosol)
   Genes: UQE63745.1

2. D-Fructose 1-phosphate D-glyceraldehyde-3-phosphate-lyase, EC 4.1.2.13
   D-fructose-1-phosphate <-> D-Glyceraldehyde + Glycerone-phosphate  (cytosol)
   Genes: UQE63911.1

3. GDP:D-mannose-1-phosphate guanylyltransferase, EC 2.7.7.22
   GDP + D-Mannose1-phosphate -> Phosphate + GDP-mannose  (cytosol)
   Genes: UQE63745.1

Genes: UQE63745.1, UQE63911.1